Glutamate metabolism in an organism or community that the file does not name
Subsystem of E. coli iJR904 (bioasp/meneco-pp), a genome-scale metabolic model of an organism or community that the file does not name. It holds 3 reactions.
The model file names no subsystems; reactions are grouped by the subsystem or pathway that their identifiers have in BiGG, VMH, KEGG or MetaCyc, so a group may be only a fragment of its pathway.

1. Glutamine synthetase, EC 6.3.1.2
   ATP C10H12N5O13P3 + glu-L + Ammonium => ADP C10H12N5O10P2 + H+ + Phosphate + gln-L  (cytosol)

2. Glutaminase, EC 1.4.1.13, 1.4.7.1, 3.5.1.2
   gln-L + H2O => glu-L + Ammonium  (cytosol)

3. Glutamate synthase (NADPH), EC 1.4.1.13
   2-Oxoglutarate + gln-L + H+ + NADPH => NADP+ + 2 glu-L  (cytosol)